One subsystem of DBVPG1373 (cdanielmachado/yeast_36_strains), a genome-scale metabolic model of Saccharomyces cerevisiae S288C: 29 reactions and 27 genes.
The model file names no subsystems; reactions are grouped by the subsystem or pathway that their identifiers have in BiGG, VMH, KEGG or MetaCyc, so a group may be only a fragment of its pathway.

reaction | equation | compartment | EC | gene rule | PMID
Aldehyde dehydrogenase  indole 3 acetaldehyde  NADP   mitochondrial | H2O + Indole 3 acetaldehyde + NADP+ => 2 H+ + Indole 3 acetate + NADPH | mitochondria | 1.2.1.5 | ALD4 [YOR374W] or ALD5 [YER073W] | -
Amidase | H2O + 2 Phenylacetamide => Ammonium + Phenylacetic acid | cytosol | 3.5.1.11, 3.5.1.4 | AMD2 [YDR242W] | -
Amidase | H2O + Indole 3 acetamide => Indole 3 acetate + Ammonium | cytosol | 3.5.1.4 | AMD2 [YDR242W] | -
Catalase A  peroxisomal | 2 Hydrogen peroxide => 2 H2O + O2 | peroxisome/glyoxysome | 1.11.1.21, 1.11.1.6 | CTA1 [YDR256C] | -
3-deoxy-D-arabino-heptulosonate 7-phosphate synthetase | D-Erythrose 4-phosphate + H2O + Phosphoenolpyruvate => 2-Dehydro-3-deoxy-D-arabino-heptonate 7-phosphate + Phosphate | cytosol | 2.5.1.54 | ARO4 [YBR249C] or ARO3 [YDR035W] | -
3-dehydroquinate synthase | 2-Dehydro-3-deoxy-D-arabino-heptonate 7-phosphate => 3-Dehydroquinate + Phosphate | cytosol | 4.2.3.4 | ARO1 [YDR127W] | -
3-dehydroquinate dehydratase, irreversible | 3-Dehydroquinate => 3-Dehydroshikimate + H2O | cytosol | 4.2.1.10 | ARO1 [YDR127W] | -
Shikimate dehydrogenase | 3-Dehydroshikimate + H+ + NADPH => NADP+ + Shikimate | cytosol | 1.1.1.25, 1.1.1.282 | ARO1 [YDR127W] | -
Shikimate kinase | ATP + Shikimate => ADP + H+ + Shikimate 5-phosphate | cytosol | 2.7.1.71 | ARO1 [YDR127W] | -
3-phosphoshikimate 1-carboxyvinyltransferase | Phosphoenolpyruvate + Shikimate 5-phosphate => 5-O-(1-Carboxyvinyl)-3-phosphoshikimate + Phosphate | cytosol | 2.5.1.19 | ARO1 [YDR127W] | -
Chorismate synthase | 5-O-(1-Carboxyvinyl)-3-phosphoshikimate => Chorismate + Phosphate | cytosol | 4.2.3.5 | ARO2 [YGL148W] | -
Anthranilate synthase | Chorismate + L-Glutamine => Anthranilate + L-Glutamate + H+ + Pyruvate | cytosol | 4.1.3.27 | TRP2 [YER090W] and TRP3 [YKL211C] | -
Anthranilate phosphoribosyltransferase | Anthranilate + 5-Phospho-alpha-D-ribose 1-diphosphate => Diphosphate + N-(5-Phospho-D-ribosyl)anthranilate | cytosol | 2.4.2.18 | TRP4 [YDR354W] | -
Phosphoribosylanthranilate isomerase (irreversible) | N-(5-Phospho-D-ribosyl)anthranilate => 1-(2-Carboxyphenylamino)-1-deoxy-D-ribulose 5-phosphate | cytosol | 5.3.1.24 | TRP1 [YDR007W] | -
Indole-3-glycerol-phosphate synthase | 1-(2-Carboxyphenylamino)-1-deoxy-D-ribulose 5-phosphate + H+ => C'-(3-Indolyl)-glycerol 3-phosphate + CO2 + H2O | cytosol | 4.1.1.48 | TRP3 [YKL211C] | -
Tryptophan synthase (indoleglycerol phosphate) | C'-(3-Indolyl)-glycerol 3-phosphate + L-Serine => Glyceraldehyde 3-phosphate + H2O + L-Tryptophan | cytosol | 4.2.1.20 | TRP5 [YGL026C] | -
Phenylalanine transaminase | 2-Oxoglutarate + L-Phenylalanine <=> L-Glutamate + Phenylpyruvate | cytosol | 2.6.1.1, 2.6.1.5, 2.6.1.57 | ARO9 [YHR137W] or ARO8 [YGL202W] | -
Tyrosine transaminase  irreversible | 3-(4-Hydroxyphenyl)pyruvate + L-Glutamate => 2-Oxoglutarate + L-Tyrosine | cytosol | 2.6.1.1, 2.6.1.5, 2.6.1.57 | ARO9 [YHR137W] or ARO8 [YGL202W] or AAT2 [YLR027C] | -
L tyrosine N formyltransferase | 10-Formyltetrahydrofolate + L-Tyrosine => N Formyl L tyrosine + H+ + 5,6,7,8-Tetrahydrofolate | cytosol | - | DIT1 [YDR403W] | -
N formyltyrosine oxidase | 2 N Formyl L tyrosine + H+ + NADPH => N N bisformyl dityrosine + NADP+ | cytosol | - | DIT2 [YDR402C] and NCP1 [YHR042W] | -
Chorismate mutase | Chorismate => Prephenate | cytosol | 5.4.99.5 | ARO7 [YPR060C] | -
Prephenate dehydrogenase | NAD+ + Prephenate => 3-(4-Hydroxyphenyl)pyruvate + CO2 + NADH | cytosol | 1.3.1.12 | - | -
Prephenate dehydrogenase  NADP | NADP+ + Prephenate => 3-(4-Hydroxyphenyl)pyruvate + CO2 + NADPH | cytosol | 1.3.1.13 | TYR1 [YBR166C] | -
Prephenate dehydratase | H+ + Prephenate => CO2 + H2O + Phenylpyruvate | cytosol | 4.2.1.51, 4.2.1.91 | PHA2 [YNL316C] | -
2 deoxy D arabino heptulosonate 7 phosphate synthetase  mitochondrial | D-Erythrose 4-phosphate + H2O + Phosphoenolpyruvate => 2-Dehydro-3-deoxy-D-arabino-heptonate 7-phosphate + Phosphate | mitochondria | 2.5.1.54 | ARO3 [YDR035W] | -
Diamine transaminase | Acetyl-CoA + Spermine => N1 Acetylspermine + CoA + H+ | cytosol | 2.3.1.57 | - | -
Indole 3 pyruvate decarboxylase | H+ + Indolepyruvate <=> CO2 + Indole 3 acetaldehyde | cytosol | 4.1.1.43, 4.1.1.74 | PDC6 [YGR087C] or PDC5 [YLR134W] or PDC1 [YLR044C] or ARO10 [YDR380W] | -
Aldehyde dehydrogenase  indole 3 acetaldehyde  NADP | H2O + Indole 3 acetaldehyde + NADP+ => 2 H+ + Indole 3 acetate + NADPH | cytosol | 1.2.1.5 | ALD6 [YPL061W] | -
Tyrosine transaminase  irreversible  peroxisomal | 3-(4-Hydroxyphenyl)pyruvate + L-Glutamate => 2-Oxoglutarate + L-Tyrosine | peroxisome/glyoxysome | 2.6.1.1, 2.6.1.5, 2.6.1.57 | AAT2 [YLR027C] | -

Subsystem: Tyrosine, Tryptophan, and Phenylalanine Metabolism